Streptomycin biosynthesis in Yarrowia lipolytica (strain CLIB 122 / E 150)
Subsystem of Path2Models BMID000000140996, a genome-scale metabolic model of Yarrowia lipolytica (strain CLIB 122 / E 150). It holds 5 reactions and 8 genes.
The model assigns no subsystems; reactions are grouped by the KEGG pathway of their KEGG reaction, so a group may be only a fragment of its pathway. Arrows are two-way because the pipeline did not curate directions.

1. 1D-myo-inositol-3-phosphate lyase (isomerizing), EC 5.5.1.4
   beta-D-glucose 6-phosphate(2-) <=> 1D-myo-inositol 3-phosphate(2-)  (intracellular)
   Genes: YALI0B04312g
   KEGG R07324

2. 1D-myo-Inositol 3-phosphate phosphohydrolase, EC 3.1.3.25
   H2O + 1D-myo-inositol 3-phosphate(2-) <=> myo-inositol + phosphate  (intracellular)
   Genes: YALI0D04378g
   KEGG R01187

3. dTDPglucose 4,6-hydro-lyase, EC 4.2.1.46
   H2O + dTDP-4-dehydro-6-deoxy-alpha-D-glucose <=> dTDP-alpha-D-glucose  (intracellular)
   Genes: YALI0D25080g
   KEGG R06513

4. ATP:D-glucose 6-phosphotransferase, EC 2.7.1.1, 2.7.1.2
   H(+) + beta-D-glucose 6-phosphate(2-) + ADP <=> ATP + D-glucopyranose  (intracellular)
   Genes: YALI0B22308g or YALI0E15488g or YALI0E20207g
   KEGG R00299

5. alpha-D-Glucose 1-phosphate 1,6-phosphomutase, EC 5.4.2.2, 5.4.2.5
   beta-D-glucose 6-phosphate(2-) <=> alpha-D-glucose 1-phosphate(2-)  (intracellular)
   Genes: YALI0E02090g or YALI0E02244g
   KEGG R08639